A KEGG organism pathway
Organism: Saccharolobus islandicus M.14.25 (Prokaryotes > Archaea > Thermoproteota > Saccharolobus)
Derived from the reference map by orthology, which does not show that the pathway is active here.

[Reactions]
* L-Asparagine => L-Aspartate. L-Asparagine + H2O <=> L-Aspartate + Ammonia (R00485, EC 3.5.1.1). Catalysed by L-asparaginase / beta-aspartyl-peptidase: M1425_0147.
* 3-Cyano-L-alanine => gamma-Glutamyl-beta-cyanoalanine. 3-Cyano-L-alanine + L-Glutamate <=> gamma-Glutamyl-beta-cyanoalanine + H2O (R03970, EC 2.3.2.2). Catalysed by gamma-glutamyltranspeptidase / glutathione hydrolase: M1425_2143.
* 3-Aminopropiononitrile => gamma-Glutamyl-beta-aminopropiononitrile. 3-Aminopropiononitrile + L-Glutamate <=> gamma-Glutamyl-beta-aminopropiononitrile + H2O (R03971, EC 2.3.2.2). Catalysed by gamma-glutamyltranspeptidase / glutathione hydrolase: M1425_2143.
* Glycine <=> L-Serine. 5,10-Methylenetetrahydrofolate + Glycine + H2O <=> Tetrahydrofolate + L-Serine (R00945, EC 2.1.2.1). Catalysed by glycine hydroxymethyltransferase: M1425_1583.

This pathway is Cyanoamino acid metabolism - Saccharolobus islandicus M.14.25.
KEGG pathway sia00460
Class: Metabolism > Metabolism of other amino acids
